One subsystem of Path2Models BMID000000142768, a genome-scale metabolic model of Chlamydia trachomatis L1/1322/p2: 11 reactions and 16 genes.
The model assigns no subsystems; reactions are grouped by the KEGG pathway of their KEGG reaction, so a group may be only a fragment of its pathway. Arrows are two-way because the pipeline did not curate directions.

1. Phosphoenolpyruvate:UDP-N-acetyl-D-glucosamine 1-carboxyvinyl-transferase, EC 2.5.1.7
   UDP-N-acetyl-alpha-D-glucosamine(2-) + phosphoenolpyruvate ⇌ UDP-N-acetyl-3-O-(1-carboxylatovinyl)-alpha-D-glucosamine + phosphate  (intracellular)
   Genes: L11322_00475 or MetaCyc_GJU4_482_MONOMER

2. UDP-N-acetylmuramate:NADP+ oxidoreductase, EC 1.1.1.158
   H(+) + NADH(2-) + UDP-N-acetyl-3-O-(1-carboxylatovinyl)-alpha-D-glucosamine ⇌ UDP-N-acetyl-alpha-D-muramate + NAD(+)  (intracellular)
   Genes: L11322_00884

3. UDP-N-acetylmuramate:NADP+ oxidoreductase, EC 1.1.1.158
   H(+) + UDP-N-acetyl-3-O-(1-carboxylatovinyl)-alpha-D-glucosamine + NADPH ⇌ NADP(+) + UDP-N-acetyl-alpha-D-muramate  (intracellular)
   Genes: L11322_00884 or MetaCyc_GJU4_885_MONOMER

4. alpha-D-Glucose 6-phosphate ketol-isomerase, EC 5.3.1.9
   beta-D-fructofuranose 6-phosphate(2-) ⇌ alpha-D-glucose 6-phosphate(2-)  (intracellular)
   Genes: L11322_00392 or MetaCyc_GJU4_399_MONOMER

5. alpha-D-Glucose 1-phosphate 1,6-phosphomutase, EC 5.4.2.10, 5.4.2.2, 5.4.2.5, 5.4.2.6, 5.4.2.8
   alpha-D-glucose 6-phosphate(2-) ⇌ alpha-D-glucose 1-phosphate(2-)  (intracellular)
   Genes: MetaCyc_GJU4_309_MONOMER

6. ATP:alpha-D-glucose-1-phosphate adenylyltransferase, EC 2.7.7.27
   H(+) + ATP + alpha-D-glucose 1-phosphate(2-) ⇌ diphosphate(3-) + ADP-D-glucose  (intracellular)
   Genes: L11322_00514 or MetaCyc_GJU4_519_MONOMER

7. UTP:N-acetyl-alpha-D-glucosamine-1-phosphate uridylyltransferase, EC 2.7.7.23
   H(+) + diphosphate(3-) + UDP-N-acetyl-alpha-D-glucosamine(2-) ⇌ H(+) + UTP (3-) + N-acetyl-alpha-D-glucosamine 1-phosphate(2-)  (intracellular)
   Genes: L11322_00756 or MetaCyc_GJU4_756_MONOMER

8. Acetyl-CoA:D-glucosamine-1-phosphate N-acetyltransferase, EC 2.3.1.157
   H(+) + CoA + N-acetyl-alpha-D-glucosamine 1-phosphate(2-) ⇌ acetyl-CoA(4-) + alpha-D-glucosamine 1-phosphate(1-)  (intracellular)
   Genes: MetaCyc_GJU4_662_MONOMER

9. D-Glucosamine 1-phosphate 1,6-phosphomutase, EC 5.4.2.10, 5.4.2.2
   alpha-D-glucosamine 1-phosphate(1-) ⇌ 2-ammonio-2-deoxy-D-glucopyranose 6-phosphate(1-)  (intracellular)
   Genes: L11322_00867 or MetaCyc_GJU4_868_MONOMER

10. L-glutamine:D-fructose-6-phosphate isomerase (deaminating), EC 2.6.1.16
   L-glutamine zwitterion + beta-D-fructofuranose 6-phosphate(2-) ⇌ 2-ammonio-2-deoxy-D-glucopyranose 6-phosphate(1-) + L-glutamate  (intracellular)
   Genes: L11322_00868 or MetaCyc_GJU4_869_MONOMER

11. D-glucosamine-6-phosphate aminohydrolase (ketol isomerizing), EC 3.5.99.6
   H2O + 2-ammonio-2-deoxy-D-glucopyranose 6-phosphate(1-) ⇌ NH4(+) + beta-D-fructofuranose 6-phosphate(2-)  (intracellular)
   Genes: L11322_00868

Genes: L11322_00392, MetaCyc_GJU4_399_MONOMER, L11322_00514, MetaCyc_GJU4_519_MONOMER, L11322_00756, MetaCyc_GJU4_756_MONOMER, L11322_00867, MetaCyc_GJU4_868_MONOMER, L11322_00868, MetaCyc_GJU4_869_MONOMER, L11322_00475, MetaCyc_GJU4_482_MONOMER, L11322_00884, MetaCyc_GJU4_885_MONOMER, MetaCyc_GJU4_309_MONOMER, MetaCyc_GJU4_662_MONOMER

Subsystem: Amino sugar and nucleotide sugar metabolism